Pathway: Nicotinate and nicotinamide metabolism - Sporosarcina sp. P37
KEGG pathway spop00760
Organism: Sporosarcina sp. P37 (Prokaryotes > Bacteria > Bacilli > Sporosarcina)
Projected from a reference pathway through KEGG orthologs, so not all of it need apply to this organism.
Class: Metabolism > Metabolism of cofactors and vitamins

[NAD biosynthesis, aspartate => quinolinate => NAD (module M00115, complete in this genome)]
(1) L-Aspartate => Iminoaspartate. L-Aspartate + NAD+ <=> Iminoaspartate + NADH + H+ (R07410, EC 1.4.1.21). Catalysed by aspartate dehydrogenase: SporoP37_06920. Alternatively: L-Aspartate + NADP+ <=> Iminoaspartate + NADPH + H+ (R07407, EC 1.4.1.21). Catalysed by aspartate dehydrogenase: SporoP37_06920.
(2) Iminoaspartate => Quinolinate. Quinolinate + 2 H2O + Orthophosphate <=> Iminoaspartate + Glycerone phosphate (R04292, EC 2.5.1.72). Catalysed by quinolinate synthase: SporoP37_16110.
(3) Quinolinate => Nicotinate D-ribonucleotide. Nicotinate D-ribonucleotide + Diphosphate + CO2 <=> Quinolinate + 5-Phospho-alpha-D-ribose 1-diphosphate (R03348, EC 2.4.2.19). Catalysed by nicotinate-nucleotide pyrophosphorylase (carboxylating): SporoP37_16105.
(4) Nicotinate D-ribonucleotide <=> Deamino-NAD+. ATP + Nicotinate D-ribonucleotide <=> Diphosphate + Deamino-NAD+ (R03005, EC 2.7.7.18). Catalysed by nicotinate-nucleotide adenylyltransferase: nadD (SporoP37_16240).
(5) Deamino-NAD+ => NAD+. ATP + Deamino-NAD+ + Ammonia <=> AMP + Diphosphate + NAD+ (R00189, EC 6.3.1.5). Catalysed by NAD+ synthase: SporoP37_06570.

[Further reactions]
- Succinate semialdehyde => Succinate. Succinate semialdehyde + NAD+ + H2O <=> Succinate + NADH + H+ (R00713, EC 1.2.1.16). Catalysed by succinate-semialdehyde dehydrogenase / glutarate-semialdehyde dehydrogenase: gabD (SporoP37_01645).
- Succinate semialdehyde => Succinate. Succinate semialdehyde + NADP+ + H2O <=> Succinate + NADPH + H+ (R00714, EC 1.2.1.16, 1.2.1.79). Catalysed by succinate-semialdehyde dehydrogenase / glutarate-semialdehyde dehydrogenase: gabD.
- Nicotinate D-ribonucleotide <=> Nicotinate. Nicotinate D-ribonucleotide + Diphosphate + ADP + Orthophosphate <=> Nicotinate + 5-Phospho-alpha-D-ribose 1-diphosphate + ATP + H2O + H+ (R01724, EC 6.3.4.21). Catalysed by nicotinate phosphoribosyltransferase: SporoP37_06575.
- Nicotinate D-ribonucleoside <=> Nicotinate. Nicotinate D-ribonucleoside + Orthophosphate <=> Nicotinate + alpha-D-Ribose 1-phosphate + H+ (R02295, EC 2.4.2.1). Catalysed by purine-nucleoside phosphorylase: SporoP37_01335.
- Nicotinamide D-ribonucleotide <=> NAD+. ATP + Nicotinamide D-ribonucleotide <=> Diphosphate + NAD+ (R00137, EC 2.7.7.18). Catalysed by nicotinate-nucleotide adenylyltransferase: nadD.
- NAD+ => NADP+. ATP + NAD+ <=> ADP + NADP+ (R00104, EC 2.7.1.23). Catalysed by NAD+ kinase: SporoP37_03040, SporoP37_13530.
- NAD+ => Nicotinamide. NAD+ + Histone N6-acetyl-L-lysine + H2O <=> Nicotinamide + Histone-L-lysine + O-Acetyl-ADP-ribose + H+ (R10633, EC 2.3.1.286). Catalysed by NAD-dependent protein deacetylase/lipoamidase: SporoP37_03325.
- NAD+ => Nicotinamide. NAD+ + Protein N6-acetyl-L-lysine + H2O <=> Nicotinamide + Protein lysine + O-Acetyl-ADP-ribose + H+ (R10634, EC 2.3.1.286). Catalysed by NAD-dependent protein deacetylase/lipoamidase: SporoP37_03325.
- Nicotinamide-beta-riboside <=> Nicotinamide. Nicotinamide-beta-riboside + Orthophosphate <=> Nicotinamide + alpha-D-Ribose 1-phosphate (R02294, EC 2.4.2.1). Catalysed by purine-nucleoside phosphorylase: SporoP37_01335.

[Modules complete in this genome]
- NAD biosynthesis, aspartate => quinolinate => NAD (M00115)
